One subsystem of AGORA2 Lactobacillus crispatus JV V01, a genome-scale metabolic model of Lactobacillus crispatus JV V01, version 2.01: 17 reactions and 20 genes.
Reactions are grouped by the subsystem they have in other AGORA2 strains.

- S-Adenosyl-L-methionine + zymosterol <=> S-Adenosyl-L-homocysteine + Fecosterol + H+ in the cytoplasm. S-Adenosyl-L-methionine:zymosterol C-methyltransferase, encoded by WP_005720292.1 or HMPREF0506_RS07095.
- S-Adenosyl-L-methionine + Cycloartenol <=> 24-Methylenecycloartanol + S-Adenosyl-L-homocysteine + H+ in the cytoplasm. S-Adenosyl-L-methionine: Cycloartenol Methyltransferase, encoded by WP_005720292.1 or HMPREF0506_RS07095.
- S-Adenosyl-L-methionine + Apigenin <=> Acacetin + S-Adenosyl-L-homocysteine + H+ in the cytoplasm. S-Adenosyl-L-methionine:5,7,4-trihydroxyflavone 4-O-methyltransferase, encoded by HMPREF0506_RS04025 or WP_005722013.1.
- Caffeoyl-CoA + Pelargonidin 3,5-di-beta-D-glucoside <=> CoA + H+ + Pelargonidin 3-glucoside 5-caffeoylglucoside in the cytoplasm. hydroxycinnamoyl-CoA:anthocyanidin 3,5-diglucoside 5-O-glucoside-6-O-hydroxycinnamoyltransferase, encoded by HMPREF0506_RS01320.
- Caffeoyl-CoA + Delphinidin 3,5-diglucoside <=> CoA + Delphinidin 3-glucoside 5-caffoyl-glucoside + H+ in the cytoplasm. hydroxycinnamoyl-CoA:anthocyanidin 3,5-diglucoside 5-O-glucoside-6-O-hydroxycinnamoyltransferase, encoded by HMPREF0506_RS01320.
- 4-coumaroyl-CoA(4-) + Pelargonidin 3,5-di-beta-D-glucoside <=> Pelargonidin 3-O-beta-D-glucoside 5-O-(6-coumaroyl-beta-D-glucoside) + CoA in the cytoplasm. hydroxycinnamoyl-CoA:anthocyanidin 3,5-diglucoside 5-O-glucoside-6-O-hydroxycinnamoyltransferase, encoded by HMPREF0506_RS01320.
- 4-coumaroyl-CoA(4-) + Delphinidin 3,5-diglucoside <=> Delphinidin 3-O-beta-D-glucoside 5-O-(6-coumaroyl-beta-D-glucoside) + CoA in the cytoplasm. hydroxycinnamoyl-CoA:anthocyanidin 3,5-diglucoside 5-O-glucoside-6-O-hydroxycinnamoyltransferase, encoded by HMPREF0506_RS01320.
- Caffeoyl-CoA + Cyanin <=> Cyanidin 3-glucoside 5-caffeoylglucoside + CoA + H+ in the cytoplasm. hydroxycinnamoyl-CoA:anthocyanidin 3,5-diglucoside 5-O-glucoside-6-O-hydroxycinnamoyltransferase, encoded by HMPREF0506_RS01320.
- 4-coumaroyl-CoA(4-) + Cyanin <=> Cyanidin 3-O-beta-D-glucoside 5-O-(6-coumaroyl-beta-D-glucoside) + CoA in the cytoplasm. hydroxycinnamoyl-CoA:anthocyanidin 3,5-diglucoside 5-O-glucoside-6-O-hydroxycinnamoyltransferase, encoded by HMPREF0506_RS01320.
- 4-Methylumbelliferyl acetate + H2O <=> Acetate + H+ + Hymecromone in the cytoplasm. 4-Methylumbelliferyl-acetate acylhydrolase, encoded by WP_005718342.1.
- NAD+ + (R)-Mandelate <=> Benzoylformate + H+ + NADH in the cytoplasm. (R)-mandelate:NAD+ 2-oxidoreductase, encoded by WP_005718906.1 or HMPREF0506_RS02780.
- H2O + NAD+ + (R)-(+)-Citronellal <=> Citronellate + 2 H+ + NADH in the cytoplasm. (R)-(+)-Citronellal:NAD+ Oxidoreductase, encoded by HMPREF0506_RS02780 or WP_005718906.1.
- H2O + NAD+ + (S)-3,7-Dimethyloct-6-enal <=> Citronellate + 2 H+ + NADH in the cytoplasm. (S)-(-)-Citronellal:NAD+ Oxidoreductase, encoded by HMPREF0506_RS02780 or WP_005718906.1.
- NADP+ + Thiomorpholine 3-carboxylate <=> 3,4-Dehydrothiomorpholine-3-carboxylate + H+ + NADPH in the cytoplasm. thiomorpholine-3-carboxylate:NADP+ 5,6-oxidoreductase, encoded by E6A57_RS09195 or WP_005720958.1.
- NAD+ + Thiomorpholine 3-carboxylate <=> 3,4-Dehydrothiomorpholine-3-carboxylate + H+ + NADH in the cytoplasm. thiomorpholine-3-carboxylate:NAD+ 5,6-oxidoreductase, encoded by E6A57_RS09195 or WP_005720958.1.
- Violaxanthin <=> Neoxanthin in the cytoplasm. violaxanthin-neoxanthin isomerase (epoxide-opening), encoded by E6A57_RS02585 or HMPREF0506_RS01140 or HMPREF0506_RS06545 or WP_005720406.1 or WP_005718091.1 or E6A57_RS09235 or HMPREF0506_RS07565 or WP_005718864.1 or WP_005728581.1 or WP_005719217.1.
- 9-cis-Neoxanthin <=> 9-cis-Violaxanthin in the cytoplasm. violaxanthin-neoxanthin isomerase (epoxide-opening), encoded by HMPREF0506_RS07565 or WP_005728581.1 or WP_005719217.1 or WP_005718864.1 or HMPREF0506_RS06545 or HMPREF0506_RS01140 or E6A57_RS02585 or E6A57_RS09235 or WP_005718091.1 or WP_005720406.1.

Genes: WP_005720292.1, HMPREF0506_RS07095, HMPREF0506_RS01320, WP_005718342.1, WP_005718906.1, HMPREF0506_RS02780, HMPREF0506_RS04025, WP_005722013.1, E6A57_RS09195, WP_005720958.1, E6A57_RS02585, HMPREF0506_RS01140, HMPREF0506_RS06545, WP_005720406.1, WP_005718091.1, E6A57_RS09235, HMPREF0506_RS07565, WP_005718864.1, WP_005728581.1, WP_005719217.1

Subsystem: Flavonoid, isoflavonoid, and polyphenol metabolism